A KEGG organism pathway
Organism: Coxiella burnetii CbuG_Q212 (Prokaryotes > Bacteria > other Gammaproteobacteria > Coxiella)
Derived from the reference map by orthology, which does not show that the pathway is active here.

Reaction sequence 1
Step 1: UDP => dUDP. dUDP + Thioredoxin disulfide + H2O <=> Thioredoxin + UDP (R02018, EC 1.17.4.1). Catalysed by ribonucleoside-diphosphate reductase alpha chain: nrdA (CbuG_0457); ribonucleoside-diphosphate reductase beta chain: nrdB (CbuG_0456).
Step 2: dUDP <=> dUTP. ATP + dUDP <=> ADP + dUTP (R02331, EC 2.7.4.6). Catalysed by nucleoside-diphosphate kinase: ndk (CbuG_0754).
Step 3: dUTP => dUMP. dUTP + H2O <=> dUMP + Diphosphate (R02100, EC 3.6.1.23). Catalysed by dUTP diphosphatase: dut (CbuG_1712).
Step 4: dUMP => dTMP. dUMP + 5,10-Methylenetetrahydrofolate <=> Dihydrofolate + dTMP (R02101, EC 2.1.1.45). Catalysed by thymidylate synthase: thyA (CbuG_0464).
Step 5: dTMP => dTDP. ATP + dTMP <=> ADP + dTDP (R02094, EC 2.7.4.9). Catalysed by dTMP kinase: tmk (CbuG_1514).
Step 6: dTDP <=> dTTP. ATP + dTDP <=> ADP + dTTP (R02093, EC 2.7.4.6). Catalysed by nucleoside-diphosphate kinase: ndk.

Reaction sequence 2
Step 1: UMP <=> UDP. ATP + UMP <=> ADP + UDP (R00158, EC 2.7.4.22). Catalysed by uridylate kinase: pyrH (CbuG_0627).
Step 2: UDP <=> UTP. ATP + UDP <=> ADP + UTP (R00156, EC 2.7.4.6). Catalysed by nucleoside-diphosphate kinase: ndk.
Step 3: UTP => CTP. ATP + UTP + Ammonia <=> ADP + Orthophosphate + CTP (R00571, EC 6.3.4.2). Catalysed by CTP synthase: pyrG (CbuG_0340). Alternatively: ATP + UTP + L-Glutamine + H2O <=> ADP + Orthophosphate + CTP + L-Glutamate (R00573, EC 6.3.4.2). Catalysed by CTP synthase: pyrG.
Step 4: CTP <=> CDP. ATP + CDP <=> ADP + CTP (R00570, EC 2.7.4.6). Catalysed by nucleoside-diphosphate kinase: ndk.

Reaction sequence 3
Step 1: ADP => dADP. dADP + Thioredoxin disulfide + H2O <=> Thioredoxin + ADP (R02017, EC 1.17.4.1). Catalysed by ribonucleoside-diphosphate reductase alpha chain: nrdA; ribonucleoside-diphosphate reductase beta chain: nrdB.
Step 2: dADP => dATP. ATP + dADP <=> ADP + dATP (R01137, EC 2.7.4.6). Catalysed by nucleoside-diphosphate kinase: ndk.
Step 3: New starting compound: GDP => dGDP. dGDP + Thioredoxin disulfide + H2O <=> GDP + Thioredoxin (R02019, EC 1.17.4.1). Catalysed by ribonucleoside-diphosphate reductase alpha chain: nrdA; ribonucleoside-diphosphate reductase beta chain: nrdB.
Step 4: dGDP => dGTP. ATP + dGDP <=> ADP + dGTP (R01857, EC 2.7.4.6). Catalysed by nucleoside-diphosphate kinase: ndk.
Step 5: New starting compound: CDP => dCDP. dCDP + Thioredoxin disulfide + H2O <=> Thioredoxin + CDP (R02024, EC 1.17.4.1). Catalysed by ribonucleoside-diphosphate reductase alpha chain: nrdA; ribonucleoside-diphosphate reductase beta chain: nrdB.
Step 6: dCDP <=> dCTP. ATP + dCDP <=> ADP + dCTP (R02326, EC 2.7.4.6). Catalysed by nucleoside-diphosphate kinase: ndk.
Step 7: New starting compound: UDP => dUDP. Reaction R02018 (nrdA, nrdB), as in step 1 of reaction sequence 1.
Step 8: dUDP <=> dUTP. Reaction R02331 (ndk), as in step 2 of reaction sequence 1.

Reaction sequence 4
Step 1: L-Glutamine => Carbamoyl phosphate. 2 ATP + L-Glutamine + HCO3- + H2O <=> 2 ADP + Orthophosphate + L-Glutamate + Carbamoyl phosphate (R00575, EC 6.3.5.5). Catalysed by carbamoyl-phosphate synthase large subunit: carB (CbuG_0726); carbamoyl-phosphate synthase small subunit: carA (CbuG_0725).
Step 2: Carbamoyl phosphate => N-Carbamoyl-L-aspartate. Carbamoyl phosphate + L-Aspartate <=> Orthophosphate + N-Carbamoyl-L-aspartate (R01397, EC 2.1.3.2). Catalysed by aspartate carbamoyltransferase catalytic subunit: pyrB (CbuG_2097).
Step 3: N-Carbamoyl-L-aspartate <=> (S)-Dihydroorotate. (S)-Dihydroorotate + H2O <=> N-Carbamoyl-L-aspartate (R01993, EC 3.5.2.3). Catalysed by dihydroorotase: pyrC (CbuG_0063).
Step 4: (S)-Dihydroorotate <=> Orotate. (S)-Dihydroorotate + Quinone <=> Orotate + Hydroquinone (R01868, EC 1.3.5.2). Catalysed by dihydroorotate dehydrogenase: pyrD (CbuG_1034).
Step 5: Orotate + 5-Phospho-alpha-D-ribose 1-diphosphate <=> Orotidine 5'-phosphate. Orotidine 5'-phosphate + Diphosphate <=> Orotate + 5-Phospho-alpha-D-ribose 1-diphosphate (R01870, EC 2.4.2.10). Catalysed by orotate phosphoribosyltransferase: pyrE (CbuG_1709).
Step 6: Orotidine 5'-phosphate => UMP. Orotidine 5'-phosphate <=> UMP + CO2 (R00965, EC 4.1.1.23). Catalysed by orotidine-5'-phosphate decarboxylase: pyrF (CbuG_1463).

Further reactions
* 3-Oxopropanoate => 3-Hydroxypropanoate. 3-Hydroxypropanoate + NADP+ <=> 3-Oxopropanoate + NADPH + H+ (R09289, EC 1.1.1.-). Catalysed by 3-hydroxy acid dehydrogenase / malonic semialdehyde reductase: CbuG_0496.
* UMP => Uridine. UMP + H2O <=> Uridine + Orthophosphate (R00963, EC 3.1.3.5). Catalysed by 5'-nucleotidase: CbuG_0777; 5'/3'-nucleotidase: surE (CbuG_0349).
* Uridine => UMP. ATP + Uridine <=> ADP + UMP (R00964, EC 2.7.1.48). Catalysed by uridine kinase: udk (CbuG_1130).
* Uridine => UMP. UTP + Uridine <=> UDP + UMP (R00967). Catalysed by uridine kinase: udk.
* Uridine => UMP. GTP + Uridine <=> GDP + UMP (R00968, EC 2.7.1.48). Catalysed by uridine kinase: udk.
* Uridine => UMP. ITP + Uridine <=> IDP + UMP (R00970). Catalysed by uridine kinase: udk.
* Uridine <=> Uracil. Uridine + Orthophosphate <=> Uracil + alpha-D-Ribose 1-phosphate (R01876, EC 2.4.2.3). Catalysed by uridine phosphorylase: CbuG_1270.
* Uridine => UMP. dGTP + Uridine <=> dGDP + UMP (R01880). Catalysed by uridine kinase: udk.
* Uridine => UMP. dTTP + Uridine <=> dTDP + UMP (R02097). Catalysed by uridine kinase: udk.
* Uridine => UMP. dCTP + Uridine <=> dCDP + UMP (R02327). Catalysed by uridine kinase: udk.
* Uridine => UMP. dUTP + Uridine <=> dUDP + UMP (R02332). Catalysed by uridine kinase: udk.
* dUMP => dUDP. ATP + dUMP <=> ADP + dUDP (R02098, EC 2.7.4.9). Catalysed by dTMP kinase: tmk.
* dUMP => Deoxyuridine. dUMP + H2O <=> Deoxyuridine + Orthophosphate (R02102, EC 3.1.3.5). Catalysed by 5'-nucleotidase: CbuG_0777; 5'/3'-nucleotidase: surE.
* Deoxyuridine => dUMP. ATP + Deoxyuridine <=> ADP + dUMP (R02099, EC 2.7.1.21). Catalysed by thymidine kinase: tdk (CbuG_2070).
* Deoxyuridine <=> Uracil. Deoxyuridine + Orthophosphate <=> Uracil + 2-Deoxy-D-ribose 1-phosphate (R02484, EC 2.4.2.3). Catalysed by uridine phosphorylase: CbuG_1270.
* dTMP => Thymidine. dTMP + H2O <=> Thymidine + Orthophosphate (R01569, EC 3.1.3.5). Catalysed by 5'-nucleotidase: CbuG_0777; 5'/3'-nucleotidase: surE.
* Thymidine => dTMP. ATP + Thymidine <=> ADP + dTMP (R01567, EC 2.7.1.21). Catalysed by thymidine kinase: tdk.
* Cytidine => CMP. ATP + Cytidine <=> ADP + CMP (R00513, EC 2.7.1.48). Catalysed by uridine kinase: udk.
* CMP => Cytidine. CMP + H2O <=> Cytidine + Orthophosphate (R00511, EC 3.1.3.5). Catalysed by 5'-nucleotidase: CbuG_0777; 5'/3'-nucleotidase: surE.
* Cytidine => CMP. UTP + Cytidine <=> UDP + CMP (R00516). Catalysed by uridine kinase: udk.
* CMP <=> CDP. ATP + CMP <=> ADP + CDP (R00512, EC 2.7.4.25). Catalysed by CMP/dCMP kinase: cmk (CbuG_1467).
* dCMP => Deoxycytidine. dCMP + H2O <=> Deoxycytidine + Orthophosphate (R01664, EC 3.1.3.5). Catalysed by 5'-nucleotidase: CbuG_0777; 5'/3'-nucleotidase: surE.
* dCMP <=> dCDP. ATP + dCMP <=> ADP + dCDP (R01665, EC 2.7.4.25). Catalysed by CMP/dCMP kinase: cmk.
* 2'-Deoxy-5-hydroxymethylcytidine-5'-diphosphate => 2'-Deoxy-5-hydroxymethylcytidine-5'-triphosphate. 2'-Deoxy-5-hydroxymethylcytidine-5'-diphosphate + ATP <=> 2'-Deoxy-5-hydroxymethylcytidine-5'-triphosphate + ADP (R00139, EC 2.7.4.6). Catalysed by nucleoside-diphosphate kinase: ndk.
* dCTP => dUTP. dCTP + H2O <=> dUTP + Ammonia (R02325, EC 3.5.4.13). Catalysed by dCTP deaminase: dcd (CbuG_0334).
* Cytidine => CMP. GTP + Cytidine <=> GDP + CMP (R00517, EC 2.7.1.48). Catalysed by uridine kinase: udk.
* Cytidine => CMP. dATP + Cytidine <=> dADP + CMP (R01548). Catalysed by uridine kinase: udk.
* Cytidine => CMP. dGTP + Cytidine <=> dGDP + CMP (R02091). Catalysed by uridine kinase: udk.
* Cytidine => CMP. dCTP + Cytidine <=> dCDP + CMP (R02371). Catalysed by uridine kinase: udk.
* Cytidine => CMP. dUTP + Cytidine <=> dUDP + CMP (R02372). Catalysed by uridine kinase: udk.
* 3'-UMP => Uridine. 3'-UMP + H2O <=> Uridine + Orthophosphate (R01877, EC 3.1.3.6). Catalysed by 5'/3'-nucleotidase: surE.
* 3'-CMP => Cytidine. 3'-CMP + H2O <=> Cytidine + Orthophosphate (R02370, EC 3.1.3.6). Catalysed by 5'/3'-nucleotidase: surE.

Name of this pathway: Pyrimidine metabolism - Coxiella burnetii CbuG_Q212
KEGG pathway cbg00240
Class: Metabolism > Nucleotide metabolism

Modules complete in this genome
* Pyrimidine ribonucleotide biosynthesis, UMP => UDP/UTP,CDP/CTP (M00052)
* Deoxyribonucleotide biosynthesis, ADP/GDP/CDP/UDP => dATP/dGTP/dCTP/dUTP (M00053)
* Pyrimidine deoxyribonucleotide biosynthesis, UDP => dTTP (M00938)
